Porphyrin and chlorophyll metabolism in Saccharomyces cerevisiae S288C
Subsystem of The Consensus Genome-Scale Metabolic Model of Yeast (hongzhonglu/digital_cell_course), a genome-scale metabolic model of Saccharomyces cerevisiae S288C. It holds 12 reactions and 21 genes.

1. 5-aminolevulinate synthase, EC 2.3.1.37
   H+ + L-glycine + succinyl-CoA => 5-aminolevulinate + carbon dioxide + coenzyme A  (mitochondrion)
   Genes: HEM1 [YDR232W]

2. porphobilinogen synthase, EC 4.2.1.24
   2 5-aminolevulinate => H+ + 2 H2O + porphobilinogen  (cytoplasm)
   Genes: HEM2 [YGL040C]

3. hydroxymethylbilane synthase, EC 2.5.1.61
   H2O + 4 porphobilinogen => 4 ammonium + preuroporphyrinogen  (cytoplasm)
   Genes: HEM3 [YDL205C]

4. uroporphyrinogen-III synthase, EC 4.2.1.75
   preuroporphyrinogen => H2O + uroporphyrinogen III  (cytoplasm)
   Genes: HEM4 [YOR278W]

5. uroporphyrinogen decarboxylase (uroporphyrinogen III), EC 4.1.1.37
   4 H+ + uroporphyrinogen III => 4 carbon dioxide + coproporphyrinogen III  (cytoplasm)
   Genes: HEM12 [YDR047W]

6. coproporphyrinogen oxidase (O2 required), EC 1.3.3.3
   coproporphyrinogen III + 2 H+ + oxygen => 2 carbon dioxide + 2 H2O + protoporphyrinogen  (cytoplasm)
   Genes: HEM13 [YDR044W]

7. protoporphyrinogen oxidase, EC 1.3.3.4
   3 oxygen + 2 protoporphyrinogen => 6 H2O + 2 protoporphyrin  (mitochondrion)
   Genes: HEM14 [YER014W]

8. ferrochelatase, EC 4.99.1.1
   iron(2+) + protoporphyrin => ferroheme b + 2 H+  (mitochondrion)
   Genes: HEM15 [YOR176W]

9. Heme O synthase, EC 2.5.1.-
   farnesyl diphosphate + ferroheme b + H2O => diphosphate + heme o  (mitochondrion)
   Genes: COX10 [YPL172C]
   Evidence: PMID 11788607

10. heme O monooxygenase, EC 1.18.1.6
   heme o + NADH + oxygen => H2O + heme a + NAD  (mitochondrion)
   Genes: COX15 [YER141W] or (ARH1 [YDR376W] and YAH1 [YPL252C])
   Evidence: PMID 11788607

11. Cytochrome c apocytochrome-c-lyase, EC 4.4.1.17, 4.4.1.-
   Cytochrome c <=> ferroheme b + Apocytochrome c  (mitochondrion)
   Genes: CYC3 [YAL039C] or CYT2 [YKL087C]
   Note: added after new annotation (PR #142) | MetaNetX ID curated (PR #220)

12. Fe(II):NADP+ oxidoreductase, EC 1.16.1.7
   NADPH [cytoplasm] + 2 iron(3+) [extracellular] <=> H+ [cytoplasm] + 2 iron(2+) [cytoplasm] + NADP(+) [cytoplasm]
   Genes: FRE8 [YLR047C] or FRE2 [YKL220C] or FRE1 [YLR214W] or FRE4 [YNR060W] or FRE7 [YOL152W] or FRE3 [YOR381W] or FRE5 [YOR384W]
   Note: added after new annotation (PR #142)